One subsystem of KBase model GCF_000819445.1, a genome-scale metabolic model of Corynebacterium humireducens NBRC 106098 = DSM 45392: 20 reactions and 12 genes.
The model file names no subsystems; reactions are grouped by the subsystem or pathway that their identifiers have in BiGG, VMH, KEGG or MetaCyc, so a group may be only a fragment of its pathway.

1. Uroporphyrinogen I carboxy-lyase, EC 4.1.1.37
   4 H+ + UroporphyrinogenI <=> 4 CO2 + CoproporphyrinogenI  (cytosol)
   Genes: B842_RS01510

2. 5-aminolevulinate hydro-lyase (adding 5-aminolevulinate and cyclizing; porphobilinogen-forming), EC 4.2.1.24
   2 5-Aminolevulinate => 2 H2O + H+ + Porphobilinogen  (cytosol)
   Genes: B842_RS01490

3. porphobilinogen:(4-[2-carboxyethyl]-3-[carboxymethyl]pyrrol-2-yl)methyltransferase (hydrolysing), EC 2.5.1.61, 4.3.1.8
   H2O + 4 Porphobilinogen => 4 NH3 + Hydroxymethylbilane  (cytosol)
   Genes: B842_RS01455

4. Hydroxymethylbilane hydro-lyase(cyclizing), EC 4.2.1.75
   Hydroxymethylbilane <=> H2O + UroporphyrinogenIII  (cytosol)
   Genes: B842_RS01485

5. Uroporphyrinogen-III carboxy-lyase, EC 4.1.1.37
   4 H+ + UroporphyrinogenIII <=> 4 CO2 + CoproporphyrinogenIII  (cytosol)
   Genes: B842_RS01510

6. Coproporphyrinogen:oxygen oxidoreductase(decarboxylating), EC 1.3.3.3
   O2 + 2 H+ + CoproporphyrinogenIII <=> 2 H2O + 2 CO2 + ProtoporphyrinogenIX  (cytosol)
   Genes: B842_RS09695

7. Protoporphyrinogen-IX:oxygen oxidoreductase, EC 1.3.3.4
   3 O2 + 2 ProtoporphyrinogenIX <=> 6 H2O + 2 Protoporphyrin  (cytosol)
   Genes: B842_RS01515

8. protoheme ferro-lyase (protoporphyrin-forming), EC 4.99.1.1
   Protoporphyrin + Fe2+ <=> Heme + 2 H+  (cytosol)
   Genes: B842_RS06800

9. protoheme IX farnesyltransferase, EC 2.5.1.-
   H2O + Heme + Farnesyldiphosphate <=> PPi + H+ + hemeO  (cytosol)
   Genes: B842_RS07090

10. (S)-4-Amino-5-oxopentanoate 4,5-aminomutase, EC 5.4.3.8
   5-Aminolevulinate <=> L-Glutamate1-semialdehyde  (cytosol)
   Genes: B842_RS01525

11. L-glutamate-semialdehyde: NADP+ oxidoreductase(L-glutamyl-tRNA(Glu)-forming), EC 1.2.1.70
   NADPH + H+ + L-Glutamyl-tRNA-Glu <=> NADP + L-Glutamate1-semialdehyde + tRNA-Glu  (cytosol)
   Genes: B842_RS01450

12. L-Glutamate:tRNA(Glu) ligase (AMP-forming), EC 6.1.1.17, 6.1.1.24
   ATP + L-Glutamate + tRNA-Glu => PPi + AMP + H+ + L-Glutamyl-tRNA-Glu  (cytosol)
   Genes: B842_RS05890

13. Nicotinate-nucleotide:dimethylbenzimidazole phospho-D-ribosyltransferase, EC 2.4.2.21
   Nicotinate ribonucleotide + Dimethylbenzimidazole <=> H+ + Niacin + alpha-Ribazole 5'-phosphate  (cytosol)
   Genes: B842_RS09050

14. alpha-ribazole 5-phosphate phosphatase, EC 3.1.3.73
   H2O + alpha-Ribazole 5'-phosphate => Phosphate + alpha-Ribazole  (cytosol)

15. Adenosylcobalamin 5'-phosphate synthase, EC 2.7.8.26
   alpha-Ribazole + Adenosylcobinamide-GDP => H+ + GMP + Calomide  (cytosol)

16. ATP:cobinamide Cobeta-adenosyltransferase, EC 2.5.1.17
   ATP + H+ + Cobinamide => Triphosphate + Adenosyl cobinamide  (cytosol)

17. rxn04413, EC 2.7.1.156
   GTP + Adenosyl cobinamide => GDP + H+ + Adenosyl cobinamide phosphate  (cytosol)

18. Adenosyl cobinamide phosphate guanyltransferase, EC 2.7.7.62
   GTP + Adenosyl cobinamide phosphate => PPi + H+ + Adenosylcobinamide-GDP  (cytosol)

19. S-Adenosyl-L-methionine:uroporphyrin-III C-methyltransferase, EC 1.3.1.76
   NAD + Precorrin 2 => NADH + 2 H+ + Sirohydrochlorin  (cytosol)

20. S-Adenosyl-L-methionine:uroporphyrin-III C-methyltransferase, EC 4.99.1.4
   Sirohydrochlorin + Fe2+ => 2 H+ + Siroheme  (cytosol)

Genes: B842_RS01510, B842_RS01455, B842_RS01485, B842_RS05890, B842_RS01490, B842_RS01525, B842_RS07090, B842_RS09695, B842_RS01515, B842_RS09050, B842_RS01450, B842_RS06800

Subsystem: Porphyrin and chlorophyll metabolism